Glycine, serine and threonine metabolism in an organism or community that the file does not name
Subsystem of PS_utrecht_gapfilled_RCH2-sucrose (NJPBioInfoProjects/bf768_final_project_psimiae_database), a genome-scale metabolic model of an organism or community that the file does not name. It holds 7 reactions and 2 genes.
The model file names no subsystems; reactions are grouped by the subsystem or pathway that their identifiers have in BiGG, VMH, KEGG or MetaCyc, so a group may be only a fragment of its pathway.

1. L-serine ammonia-lyase, EC 4.3.1.17, 4.3.1.19
   L-Serine => NH3 + Pyruvate  (cytosol)
   Genes: PS417_27010
   Rhea 19170, 19172; KEGG R00220; MetaNetX MNXR104339

2. D-Glycerate:NAD+ 2-oxidoreductase, EC 1.1.1.81, 1.1.1.26, 1.1.1.29
   NAD + Glycerate <=> NADH + H+ + Hydroxypyruvate  (cytosol)
   Genes: PS417_04530
   Rhea 17907; KEGG R01388; MetaNetX MNXR141813, MNXR100325

3. ATP:L-aspartate 4-phosphotransferase, EC 2.7.2.4
   L-Aspartate + ATP => ADP + 4-Phospho-L-aspartate  (cytosol)
   Rhea 23779; KEGG R00480; MetaNetX MNXR96085

4. L-Aspartate-4-semialdehyde:NADP+ oxidoreductase (phosphorylating), EC 1.2.1.11
   4-Phospho-L-aspartate + NADPH + H+ => NADP + L-Aspartate4-semialdehyde + Phosphate  (cytosol)
   Rhea 24287; KEGG R02291; MetaNetX MNXR96039

5. L-threonine ammonia-lyase (2-oxobutanoate-forming), EC 4.3.1.19
   L-Threonine => 2-Oxobutyrate + NH3  (cytosol)
   Rhea 22111, 22109; KEGG R00996; MetaNetX MNXR104714

6. 5,10-Methylenetetrahydrofolate:glycine hydroxymethyltransferase, EC 2.1.2.1
   Tetrahydrofolate + L-Serine => Glycine + H2O + 5-10-Methylenetetrahydrofolate  (cytosol)
   Rhea 15484; KEGG R00945; MetaNetX MNXR141852, MNXR139018

7. Succinyl-CoA:glycine C-succinyl-transferase(decarboxylating), EC 2.3.1.37
   Glycine + H+ + Succinyl-CoA => CoA + 5-Aminolevulinate + CO2  (cytosol)
   Rhea 12922, 12924; KEGG R00830; MetaNetX MNXR95695